One subsystem of gimme_rna_output (diCenzo-GC/Tn-Core), a genome-scale metabolic model of an organism or community that the file does not name: 25 reactions and 26 genes.
The model file names no subsystems; reactions are grouped by the subsystem or pathway that their identifiers have in BiGG, VMH, KEGG or MetaCyc, so a group may be only a fragment of its pathway.

- NADP + Precorrin 6B => H+ + NADPH + Precorrin 6A in the cytosol. precorrin-6Y:NADP+ oxidoreductase (EC 1.3.1.54), encoded by smc03189. PROTEIN_ASSOCIATION:cobK;KEGG_RID:R05150;PROTEIN_CLASS:1.3.1.54
- Dimethylbenzimidazole + Nicotinate ribonucleotide => H+ + Niacin + alpha-Ribazole 5'-phosphate in the cytosol. Nicotinate-nucleotide:dimethylbenzimidazole (EC 2.4.2.21), encoded by smc04214. PROTEIN_ASSOCIATION:cobT;KEGG_RID:R04148;PROTEIN_CLASS:2.4.2.21
- H2O + alpha-Ribazole 5'-phosphate => H+ + Phosphate + alpha-Ribazole in the cytosol. alpha-ribazole 5-phosphate phosphatase (EC 3.1.3.73), encoded by unknown gene. PROTEIN_ASSOCIATION:Unknown;KEGG_RID:R04594;PROTEIN_CLASS:3.1.3.73
- Adenosylcobinamide-GDP + alpha-Ribazole => GMP + Calomide in the cytosol. Adenosylcobalamin 5'-phosphate synthase (EC 2.7.8.26), encoded by smc04215. PROTEIN_ASSOCIATION:cobS;KEGG_RID:R05223;PROTEIN_CLASS:2.7.8.26
- 2 5-Aminolevulinate => H+ + 2 H2O + Porphobilinogen in the cytosol. 5-Aminolevulinate hydro-lyase(adding 5-aminolevulinate and (EC 4.2.1.24), encoded by smc01766. PROTEIN_ASSOCIATION:hemB;KEGG_RID:R00036;PROTEIN_CLASS:4.2.1.24
- H2O + 4 Porphobilinogen => 4 NH3 + Hydroxymethylbilane in the cytosol. Porphobilinogen ammonia-lyase (polymerizing) (EC 2.5.1.61, 4.3.1.8), encoded by smc03231. PROTEIN_ASSOCIATION:hemC;KEGG_RID:R00084;PROTEIN_CLASS:4.3.1.8
- Hydroxymethylbilane => H2O + UroporphyrinogenIII in the cytosol. Hydroxymethylbilane hydro-lyase(cyclizing) (EC 4.2.1.75), encoded by smc03232. PROTEIN_ASSOCIATION:hemD;KEGG_RID:R03165;PROTEIN_CLASS:4.2.1.75
- 2 S-Adenosyl-L-methionine + UroporphyrinogenIII => 2 H+ + 2 S-Adenosyl-homocysteine + Precorrin 2 in the cytosol. S-Adenosyl-L-methionine:uroporphyrin-III C-methyltransferase (EC 2.1.1.107), encoded by smc01053 or smb20987 or smc04284. PROTEIN_ASSOCIATION:(cysG or smb20987 or cobA);KEGG_RID:R03194;PROTEIN_CLASS:2.1.1.107
- H+ + Precorrin 2 + S-Adenosyl-L-methionine => Precorrin 3A + S-Adenosyl-homocysteine in the cytosol. S-Adenosyl-L-methionine:precorrin-4 C20-methyltransferase (EC 2.1.1.130), encoded by smc03191. PROTEIN_ASSOCIATION:cobI;KEGG_RID:R03948;PROTEIN_CLASS:2.1.1.130
- Precorrin 6B + 2 S-Adenosyl-L-methionine => 2 H+ + CO2 + 2 S-Adenosyl-homocysteine + Precorrin 8 in the cytosol. S-Adenosyl-L-methionine:1-precorrin-6Y C5,15-methyltransferase (EC 2.1.1.132), encoded by smc03188 or smc03188. PROTEIN_ASSOCIATION:(cobL or cobL);KEGG_RID:R05149;PROTEIN_CLASS:2.1.1.132
- H+ + Precorrin 8 => Hydrogenobyrinate in the cytosol. Precorrin 8X 11,12-methylmutase (EC 5.4.1.2, 5.4.99.61), encoded by smc03192. PROTEIN_ASSOCIATION:cobH;KEGG_RID:R05177;PROTEIN_CLASS:5.4.1.2
- Adenosyl cobinamide + GTP => H+ + GDP + Adenosyl cobinamide phosphate in the cytosol. rxn04413 (EC 2.7.1.156), encoded by smc04305. PROTEIN_ASSOCIATION:cobU;KEGG_RID:R06558;PROTEIN_CLASS:2.7.1.156
- H+ + GTP + Adenosyl cobinamide phosphate => PPi + Adenosylcobinamide-GDP in the cytosol. Adenosyl cobinamide phosphate guanyltransferase (EC 2.7.7.62), encoded by smc04305. PROTEIN_ASSOCIATION:cobU;KEGG_RID:R05222;PROTEIN_CLASS:2.7.7.62
- ATP + Cbl => Triphosphate + Calomide in the cytosol. cob(I)alamin adenosyltransferase (EC 2.5.1.17), encoded by smc04302 or smc00731. PROTEIN_ASSOCIATION:(cobO or smc00731);KEGG_RID:R01492;PROTEIN_CLASS:2.5.1.17
- ATP + H2O + Hydrogenobyrinate diamide + Co2+ => 2 H+ + ADP + Phosphate + Cob(II)yrinate diamide in the cytosol. cobaltochelatase (EC 6.6.1.2), encoded by smc00701 or smc00700. PROTEIN_ASSOCIATION:(cobT or cobS);KEGG_RID:R05227
- 2 Cob(II)yrinate diamide + FMNH2 => 2 H+ + FMN + 2 Cob(I)yrinate diamide in the cytosol. cob(II)yrinic acid-a,c-diamide:FMN oxidoreductase (EC 1.16.8.1), encoded by smc00166. PROTEIN_ASSOCIATION:smc00166;KEGG_RID:R05218;PROTEIN_CLASS:1.16.8.1
- ATP + Cob(I)yrinate diamide => Triphosphate + Adenosyl cobyrinate diamide in the cytosol. ATP:cob(I)yrinic acid-a,c-diamide Cobeta-adenosyltransferase (EC 2.5.1.17), encoded by smc04302 or smc00731. PROTEIN_ASSOCIATION:(cobO or smc00731);KEGG_RID:R05220;PROTEIN_CLASS:2.5.1.17
- 4 ATP + 4 H2O + 4 L-Glutamine + Adenosyl cobyrinate diamide => 4 H+ + 4 ADP + 4 Phosphate + Adenosylcobyric acid + 4 L-Glutamate in the cytosol. adenosylcobyric acid synthase (glutamine-hydrolysing) (EC 6.3.5.10), encoded by smc04309. PROTEIN_ASSOCIATION:cobQ;KEGG_RID:R05225;PROTEIN_CLASS:6.3.5.10
- ATP + Adenosylcobyric acid + (R)-1-Aminopropan-2-yl phosphate => 2 H+ + ADP + Phosphate + Adenosyl cobinamide phosphate in the cytosol. adenosylcobyric acid:(R)-1-aminopropan-2-yl phosphate ligase (EC 6.3.1.10), encoded by smc04279. PROTEIN_ASSOCIATION:cobD;KEGG_RID:R06529;PROTEIN_CLASS:6.3.1.10
- ATP + Adenosyl cobinamide => H+ + ADP + Adenosyl cobinamide phosphate in the cytosol. Adenosyl cobinamide kinase (EC 2.7.1.156), encoded by smc04305. PROTEIN_ASSOCIATION:cobU;KEGG_RID:R05221;PROTEIN_CLASS:2.7.1.156
- H+ + L-Threonine phosphate => CO2 + (R)-1-Aminopropan-2-yl phosphate in the cytosol. L-threonine-O-3-phosphate carboxy-lyase (EC 4.1.1.81), encoded by smc04281. PROTEIN_ASSOCIATION:cobC;KEGG_RID:R06530;PROTEIN_CLASS:4.1.1.81
- Precorrin 3B + S-Adenosyl-L-methionine => 2 H+ + S-Adenosyl-homocysteine + Precorrin 4 in the cytosol. S-Adenosyl-L-methionine:precorrin-3B C17-methyltransferase (EC 2.1.1.131), encoded by smc04285 or smc03190. PROTEIN_ASSOCIATION:(cobE or cobJ);KEGG_RID:R05180;PROTEIN_CLASS:2.1.1.131
- S-Adenosyl-L-methionine + Precorrin 4 => H+ + S-Adenosyl-homocysteine + Precorrin 5 in the cytosol. S-adenosyl-L-methionine:precorrin-4 C11 methyltransferase (EC 2.1.1.133), encoded by smc03187. PROTEIN_ASSOCIATION:cobM;KEGG_RID:R05181;PROTEIN_CLASS:2.1.1.133
- H2O + S-Adenosyl-L-methionine + Precorrin 5 => 2 H+ + Acetate + Precorrin 6A + S-Adenosyl-homocysteine in the cytosol. Precorrin 5 <=> Precorrin 6X (EC 2.1.1.152), encoded by smc03194. PROTEIN_ASSOCIATION:cobF;KEGG_RID:R05219;PROTEIN_CLASS:2.1.1.152
- H+ + ATP + L-Glutamine + tRNA-Glu => PPi + AMP + L-Glutamyl-tRNA-Glu in the cytosol. L-Glutamyl-tRNA(Glu) synthetase (EC 6.1.1.17, 6.1.1.24), encoded by smc03172. PROTEIN_ASSOCIATION:gltX;PROTEIN_CLASS:6.1.1.17

Genes: smc03189, smc03191, smc04214, smc03194, smc04279, smc01766, smc03188, smc04305, smc03187, smc04302, smc00731, smc00701, smc00700, smc01053, smb20987, smc04284, smc04281, smc03231, smc04285, smc03190, smc04215, smc00166, smc03232, smc04309, smc03192, smc03172

Subsystem: Porphyrin and chlorophyll metabolism